One subsystem of A3M17 (sirno/niche_expansion_data), a genome-scale metabolic model of an organism or community that the file does not name: 4 reactions and 5 genes.
The model file names no subsystems; reactions are grouped by the subsystem or pathway that their identifiers have in BiGG, VMH, KEGG or MetaCyc, so a group may be only a fragment of its pathway.

1. Acyl Carrier Protein Synthase, EC 3.6.1.-
   CoA + H2O => 2 H+ + Pantetheine 4'-phosphate + Adenosine 3',5'-bisphosphate  (cytosol)
   Genes: SEED_fig_6666666_289164_peg_3940

2. Phosphopantothenate-cysteine ligase, EC 6.3.2.5
   D-4'-Phosphopantothenate + CTP + L-Cysteine => N-((R)-4-Phosphopantothenoyl)-L-cysteine + CDP + H+ + Phosphate  (cytosol)
   Genes: SEED_fig_6666666_289164_peg_1889 or SEED_fig_6666666_289164_peg_584

3. Oxygen Independent coproporphyrinogen-III oxidase
   2 S-Adenosyl-L-methionine + Coproporphyrinogen III + 2 NADPH + 2 Ferredoxin (oxidized form 4:2) => 2 CO2 + 2 5'-Deoxyadenosine + 2 H+ + 2 L-Methionine + 2 NADP+ + Protoporphyrinogen IX + 2 Ferredoxin (reduced form 4:2)  (cytosol)
   Genes: SEED_fig_6666666_289164_peg_3958

4. 2C-methyl-D-erythritol 2,4 cyclodiphosphate dehydratase
   2-C-methyl-D-erythritol 2,4-cyclodiphosphate + H+ + Ferredoxin (reduced form 4:2) => 1-hydroxy-2-methyl-2-(E)-butenyl 4-diphosphate + H2O + Ferredoxin (oxidized form 4:2)  (cytosol)
   Genes: SEED_fig_6666666_289164_peg_720

Subsystem: Vitamins and Cofactor Biosynthesis